A KEGG organism pathway
Organism: Bacillus sp. SDLI1 (Prokaryotes > Bacteria > Bacilli > Bacillus)
Genes are placed on KEGG's reference pathway by orthology. The organism may not use every step.

Reaction sequence 1
(1) D-Glucose 1-phosphate => dTDP-glucose. dTTP + D-Glucose 1-phosphate <=> Diphosphate + dTDP-glucose (R02328, EC 2.7.7.24). Catalysed by glucose-1-phosphate thymidylyltransferase: AUL54_12180.
(2) dTDP-glucose => dTDP-4-oxo-6-deoxy-D-glucose. dTDP-glucose <=> dTDP-4-oxo-6-deoxy-D-glucose + H2O (R06513, EC 4.2.1.46). Catalysed by dTDP-glucose 4,6-dehydratase: AUL54_12185.
(3) dTDP-4-oxo-6-deoxy-D-glucose <=> dTDP-4-dehydro-beta-L-rhamnose (R06514, EC 5.1.3.13). Catalysed by dTDP-4-dehydrorhamnose 3,5-epimerase: AUL54_12195.
(4) dTDP-4-dehydro-beta-L-rhamnose => dTDP-L-rhamnose. dTDP-L-rhamnose + NADP+ <=> dTDP-4-dehydro-beta-L-rhamnose + NADPH + H+ (R02777, EC 1.1.1.133). Catalysed by dTDP-4-dehydrorhamnose reductase: AUL54_12190.

Further reactions
D-Glucose 1-phosphate <=> D-Glucose 6-phosphate (R08639, EC 5.4.2.2). Catalysed by phosphoglucomutase: AUL54_05825.
1D-myo-Inositol 3-phosphate => myo-Inositol. 1D-myo-Inositol 3-phosphate + H2O <=> myo-Inositol + Orthophosphate (R01187, EC 3.1.3.25). Catalysed by myo-inositol-1(or 4)-monophosphatase: AUL54_09760, AUL54_03280.
myo-Inositol => 2,4,6/3,5-Pentahydroxycyclohexanone. myo-Inositol + NAD+ <=> 2,4,6/3,5-Pentahydroxycyclohexanone + NADH + H+ (R01183, EC 1.1.1.18). Catalysed by myo-inositol 2-dehydrogenase / D-chiro-inositol 1-dehydrogenase: AUL54_11420.
D-Glucose => D-Glucose 6-phosphate. ATP + D-Glucose <=> ADP + D-Glucose 6-phosphate (R00299, EC 2.7.1.2). Catalysed by glucokinase: AUL54_18255.

Name of this pathway: Streptomycin biosynthesis - Bacillus sp. SDLI1
KEGG pathway bacs00521
Class: Metabolism > Biosynthesis of other secondary metabolites

Modules complete in this genome
dTDP-L-Rha biosynthesis, Glc-1P => dTDP-L-Rha (M00793)
